Lactobacillus sakei strain J18 (Tjmoutinho/Lactobacillus): Thiamine metabolism
Organism: Latilactobacillus sakei
7 reactions and 9 genes.
The model file names no subsystems; reactions are grouped by the subsystem or pathway that their identifiers have in BiGG, VMH, KEGG or MetaCyc, so a group may be only a fragment of its pathway.

1. ATP:thiamine diphosphotransferase, EC 2.7.6.2
   ATP + Thiamin <-> AMP + TPP + H+  (cytosol)
   Genes: 1599__SBML_DOTaSBML_DOT__peg_._502

2. ATP:thiamin-phosphate phosphotransferase, EC 2.7.4.16
   ATP + H+ + Thiamine phosphate <-> ADP + TPP  (cytosol)
   Genes: 1599__SBML_DOTaSBML_DOT__peg_._716

3. Thiamin hydrolase, EC 3.5.99.2
   H2O + Thiamin -> H+ + Toxopyrimidine + 4-Methyl-5--2-hydroxyethyl-thiazole  (cytosol)
   Genes: 1599__SBML_DOTaSBML_DOT__peg_._915 or 1599__SBML_DOTaSBML_DOT__peg_._1611

4. ATP:4-amino-5-hydroxymethyl-2-methylpyrimidine 5-phosphotransferase, EC 2.7.1.49
   ATP + Toxopyrimidine <-> ADP + H+ + 4-Amino-5-phosphomethyl-2-methylpyrimidine  (cytosol)
   Genes: 1599__SBML_DOTaSBML_DOT__peg_._1159 or 1599__SBML_DOTaSBML_DOT__peg_._58 or 1599__SBML_DOTaSBML_DOT__peg_._792

5. ATP:4-amino-2-methyl-5-phosphomethylpyrimidine phosphotransferase, EC 2.7.4.7
   ATP + H+ + 4-Amino-5-phosphomethyl-2-methylpyrimidine <-> ADP + 4-Amino-2-methyl-5-diphosphomethylpyrimidine  (cytosol)
   Genes: 1599__SBML_DOTaSBML_DOT__peg_._1159 or 1599__SBML_DOTaSBML_DOT__peg_._58 or 1599__SBML_DOTaSBML_DOT__peg_._792

6. 2-methyl-4-amino-5-hydroxymethylpyrimidine-diphosphate:4-methyl-5-(2-phosphoethyl)-thiazole 2-methyl-4-aminopyridine-5-methenyltransferase, EC 2.5.1.3
   4-Methyl-5--2-phosphoethyl-thiazole + 4-Amino-2-methyl-5-diphosphomethylpyrimidine <-> PPi + Thiamine phosphate  (cytosol)
   Genes: 1599__SBML_DOTaSBML_DOT__peg_._57

7. ATP:4-methyl-5-(2-hydroxyethyl)-thiazole 2-phosphotransferase, EC 2.7.1.50
   ATP + 4-Methyl-5--2-hydroxyethyl-thiazole <-> ADP + H+ + 4-Methyl-5--2-phosphoethyl-thiazole  (cytosol)
   Genes: 1599__SBML_DOTaSBML_DOT__peg_._59

Genes: 1599__SBML_DOTaSBML_DOT__peg_._57, 1599__SBML_DOTaSBML_DOT__peg_._1159, 1599__SBML_DOTaSBML_DOT__peg_._58, 1599__SBML_DOTaSBML_DOT__peg_._792, 1599__SBML_DOTaSBML_DOT__peg_._502, 1599__SBML_DOTaSBML_DOT__peg_._915, 1599__SBML_DOTaSBML_DOT__peg_._1611, 1599__SBML_DOTaSBML_DOT__peg_._59, 1599__SBML_DOTaSBML_DOT__peg_._716